Reactions with no subsystem in an organism or community that the file does not name
Subsystem of mutant_purE (IdunBurgos/SteadierCom-Case-Studies), a genome-scale metabolic model of an organism or community that the file does not name. It holds 329 reactions and 13 genes.

1. Phosphate exchange (EX_pi_e)
   Phosphate ->  (extracellular space)

2. CO2 exchange (EX_co2_e)
   CO2 ->  (extracellular space)

3. L-Methionine exchange (EX_met__L_e)
   L-Methionine ->  (extracellular space)

4. L-Methionine S-oxide exchange (EX_metsox_S__L_e)
   L-Methionine Sulfoxide ->  (extracellular space)

5. N-Acetyl-D-glucosamine exchange (EX_acgam_e)
   N-Acetyl-D-glucosamine ->  (extracellular space)

6. Cellobiose exchange (EX_cellb_e)
   Cellobiose ->  (extracellular space)

7. L-Carnitine exchange (EX_crn_e)
   L-Carnitine ->  (extracellular space)

8. Hypoxanthine exchange (EX_hxan_e)
   Hypoxanthine ->  (extracellular space)

9. L-Isoleucine exchange (EX_ile__L_e)
   L-Isoleucine ->  (extracellular space)

10. Fe3+ exchange (EX_fe3_e)
   Iron (Fe3+) ->  (extracellular space)

11. L-Lactate exchange (EX_lac__L_e)
   L-Lactate ->  (extracellular space)

12. L-Leucine exchange (EX_leu__L_e)
   L-Leucine ->  (extracellular space)

13. D-Gluconate exchange (EX_glcn_e)
   D-Gluconate ->  (extracellular space)

14. Nitrate exchange (EX_no3_e)
   Nitrate ->  (extracellular space)

15. H+ exchange (EX_h_e)
   H+ ->  (extracellular space)

16. Ornithine exchange (EX_orn_e)
   Ornithine ->  (extracellular space)

17. L-Glutamine exchange (EX_gln__L_e)
   L-Glutamine ->  (extracellular space)

18. L-Proline exchange (EX_pro__L_e)
   L-Proline ->  (extracellular space)

19. D-Mannose exchange (EX_man_e)
   D-Mannose ->  (extracellular space)

20. Adenine exchange (EX_ade_e)
   Adenine ->  (extracellular space)

21. Mn2+ exchange (EX_mn2_e)
   Manganese ->  (extracellular space)

22. 4-Aminobutanoate exchange (EX_4abut_e)
   4-Aminobutanoate ->  (extracellular space)

23. Acetate exchange (EX_ac_e)
   Acetate ->  (extracellular space)

24. 2-Oxoglutarate exchange (EX_akg_e)
   2-Oxoglutarate ->  (extracellular space)

25. L-Arginine exchange (EX_arg__L_e)
   L-Arginine ->  (extracellular space)

26. Succinate exchange (EX_succ_e)
   Succinate ->  (extracellular space)

27. Thymidine exchange (EX_thymd_e)
   Thymidine ->  (extracellular space)

28. D-Ribose exchange (EX_rib__D_e)
   D-Ribose ->  (extracellular space)

29. L-Tyrosine exchange (EX_tyr__L_e)
   L-Tyrosine ->  (extracellular space)

30. Cytidine exchange (EX_cytd_e)
   Cytidine ->  (extracellular space)

31. Deoxycytidine exchange (EX_dcyt_e)
   Deoxycytidine ->  (extracellular space)

32. Fumarate exchange (EX_fum_e)
   Fumarate ->  (extracellular space)

33. D-Sorbitol exchange (EX_sbt__D_e)
   D-Sorbitol ->  (extracellular space)

34. L-Glutamate exchange (EX_glu__L_e)
   L-Glutamate ->  (extracellular space)

35. Guanine exchange (EX_gua_e)
   Guanine ->  (extracellular space)

36. Biotin exchange (EX_btn_e)
   Biotin <->  (extracellular space)

37. Putrescine exchange (EX_ptrc_e)
   Putrescine ->  (extracellular space)

38. Spermidine exchange (EX_spmd_e)
   Spermidine ->  (extracellular space)

39. Thymine exchange (EX_thym_e)
   Thymine ->  (extracellular space)

40. Xanthosine exchange (EX_xtsn_e)
   Xanthosine ->  (extracellular space)

41. Fe2+ exchange (EX_fe2_e)
   Fe2+ ->  (extracellular space)

42. D-Glucose exchange (EX_glc__D_e)
   D-Glucose ->  (extracellular space)

43. Allantoin exchange (EX_alltn_e)
   Allantoin ->  (extracellular space)

44. Uracil exchange (EX_ura_e)
   Uracil ->  (extracellular space)

45. L-Valine exchange (EX_val__L_e)
   L-Valine ->  (extracellular space)

46. Xanthine exchange (EX_xan_e)
   Xanthine ->  (extracellular space)

47. Deoxyguanosine exchange (EX_dgsn_e)
   Deoxyguanosine ->  (extracellular space)

48. L-Arabinose exchange (EX_arab__L_e)
   L-Arabinose ->  (extracellular space)

49. D-Fructose exchange (EX_fru_e)
   D-Fructose ->  (extracellular space)

50. D-Galactose exchange (EX_gal_e)
   D-Galactose ->  (extracellular space)

51. D-Xylose exchange (EX_xyl__D_e)
   D-Xylose ->  (extracellular space)

52. Deoxyuridine exchange (EX_duri_e)
   Deoxyuridine ->  (extracellular space)

53. Formate exchange (EX_for_e)
   Formate ->  (extracellular space)

54. Glycine exchange (EX_gly_e)
   Glycine ->  (extracellular space)

55. H2 exchange (EX_h2_e)
   Hydrogen ->  (extracellular space)

56. L-Lysine exchange (EX_lys__L_e)
   L-Lysine ->  (extracellular space)

57. L-Serine exchange (EX_ser__L_e)
   L-Serine ->  (extracellular space)

58. Thiamin exchange (EX_thm_e)
   Thiamin <->  (extracellular space)

59. L-Tryptophan exchange (EX_trp__L_e)
   L-Tryptophan ->  (extracellular space)

60. Deoxyinosine exchange (EX_din_e)
   Deoxyinosine ->  (extracellular space)

61. FMN exchange (EX_fmn_e)
   FMN ->  (extracellular space)

62. Oxidized glutathione exchange (EX_gthox_e)
   Oxidized glutathione ->  (extracellular space)

63. Trimethylamine N-oxide exchange (EX_tmao_e)
   Trimethylamine N-oxide ->  (extracellular space)

64. Acetaldehyde exchange (EX_acald_e)
   Acetaldehyde ->  (extracellular space)

65. Melibiose exchange (EX_melib_e)
   Melibiose ->  (extracellular space)

66. Sucrose exchange (EX_sucr_e)
   Sucrose ->  (extracellular space)

67. Trehalose exchange (EX_tre_e)
   Trehalose ->  (extracellular space)

68. Zinc exchange (EX_zn2_e)
   Zinc ->  (extracellular space)

69. Hexadecenoate (n-C16:1) exchange (EX_hdcea_e)
   Hexadecenoate (n-C16:1) ->  (extracellular space)

70. D-lactate exchange (EX_lac__D_e)
   D-Lactate ->  (extracellular space)

71. Tetradecenoate (n-C14:1) exchange (EX_ttdcea_e)
   Tetradecenoate (n-C14:1) ->  (extracellular space)

72. Hydrogen sulfide exchange (EX_h2s_e)
   Hydrogen sulfide ->  (extracellular space)

73. Reduced glutathione exchange (EX_gthrd_e)
   Reduced glutathione ->  (extracellular space)

74. Meso-2,6-Diaminoheptanedioate exchange (EX_26dap__M_e)
   Meso-2,6-Diaminoheptanedioate ->  (extracellular space)

75. N-Acetylneuraminate exchange (EX_acnam_e)
   N-Acetylneuraminate ->  (extracellular space)

76. AMP exchange (EX_amp_e)
   AMP ->  (extracellular space)

77. Dihydroxyacetone exchange (EX_dha_e)
   Dihydroxyacetone ->  (extracellular space)

78. L-Fucose exchange (EX_fuc__L_e)
   L-Fucose ->  (extracellular space)

79. D-Methionine exchange (EX_met__D_e)
   D-Methionine ->  (extracellular space)

80. L-tartrate exchange (EX_tartr__L_e)
   L-tartrate ->  (extracellular space)

81. Taurine exchange (EX_taur_e)
   Taurine ->  (extracellular space)

82. Maltopentaose exchange (EX_maltpt_e)
   Maltopentaose ->  (extracellular space)

83. D-Glyceraldehyde exchange (EX_glyald_e)
   D-Glyceraldehyde ->  (extracellular space)

84. D-Glucuronate exchange (EX_glcur_e)
   D-Glucuronate ->  (extracellular space)

85. NMN exchange (EX_nmn_e)
   NMN ->  (extracellular space)

86. Urea exchange (EX_urea_e)
   Urea ->  (extracellular space)

87. D-fructose 6-phosphate exchange (EX_f6p_e)
   D-Fructose 6-phosphate ->  (extracellular space)

88. L-Rhamnose exchange (EX_rmn_e)
   L-Rhamnose ->  (extracellular space)

89. Tetradecanoate (n-C14:0) exchange (EX_ttdca_e)
   Tetradecanoate (n-C14:0) ->  (extracellular space)

90. Glycolate exchange (EX_glyclt_e)
   Glycolate ->  (extracellular space)

91. D-Glucose 6-phosphate exchange (EX_g6p_e)
   D-Glucose 6-phosphate ->  (extracellular space)

92. 2-Dehydro-3-deoxy-D-gluconate exchange (EX_2ddglcn_e)
   2-Dehydro-3-deoxy-D-gluconate ->  (extracellular space)

93. S-Methyl-L-methionine exchange (EX_mmet_e)
   S-Methyl-L-methionine ->  (extracellular space)

94. D-Galactarate exchange (EX_galct__D_e)
   D-Galactarate ->  (extracellular space)

95. L-Idonate exchange (EX_idon__L_e)
   L-Idonate ->  (extracellular space)

96. Indole exchange (EX_indole_e)
   Indole ->  (extracellular space)

97. 3-hydroxycinnamic acid exchange (EX_3hcinnm_e)
   3-hydroxycinnamic acid ->  (extracellular space)

98. Acetoacetate exchange (EX_acac_e)
   Acetoacetate ->  (extracellular space)

99. N-Acetyl-D-mannosamine exchange (EX_acmana_e)
   N-Acetyl-D-mannosamine ->  (extracellular space)

100. D-Galacturonate exchange (EX_galur_e)
   D-Galacturonate ->  (extracellular space)

101. Adenosine exchange (EX_adn_e)
   Adenosine ->  (extracellular space)

102. Inosine exchange (EX_ins_e)
   Inosine ->  (extracellular space)

103. Mg exchange (EX_mg2_e)
   Magnesium ->  (extracellular space)

104. Glycerol 3-phosphate exchange (EX_glyc3p_e)
   Glycerol 3-phosphate ->  (extracellular space)

105. Butyrate (n-C4:0) exchange (EX_but_e)
   Butyrate (n-C4:0) ->  (extracellular space)

106. Lactose exchange (EX_lcts_e)
   Lactose ->  (extracellular space)

107. Octadecanoate (n-C18:0) exchange (EX_ocdca_e)
   Octadecanoate (n-C18:0) ->  (extracellular space)

108. Cob(I)alamin exchange (EX_cbl1_e)
   Cob(I)alamin ->  (extracellular space)

109. Nicotinate exchange (EX_nac_e)
   Nicotinate ->  (extracellular space)

110. Deoxyadenosine exchange (EX_dad_2_e)
   Deoxyadenosine ->  (extracellular space)

111. D-Serine exchange (EX_ser__D_e)
   D-Serine ->  (extracellular space)

112. D-Glucosamine 6-phosphate exchange (EX_gam6p_e)
   D-Glucosamine 6-phosphate ->  (extracellular space)

113. 1,5-Diaminopentane exchange (EX_15dap_e)
   1,5-Diaminopentane ->  (extracellular space)

114. Octadecenoate (n-C18:1) exchange (EX_ocdcea_e)
   Octadecenoate (n-C18:1) ->  (extracellular space)

115. Cyanate exchange (EX_cynt_e)
   Cyanate ->  (extracellular space)

116. D-Galactonate exchange (EX_galctn__D_e)
   D-Galactonate ->  (extracellular space)

117. Glycine betaine exchange (EX_glyb_e)
   Glycine betaine ->  (extracellular space)

118. Calcium exchange (EX_ca2_e), EC 3.6.3.8
   Calcium ->  (extracellular space)

119. Sulfite exchange (EX_so3_e)
   Sulfite ->  (extracellular space)

120. L-Ascorbate exchange (EX_ascb__L_e)
   L-Ascorbate ->  (extracellular space)

121. Beta-Alanine exchange (EX_ala_B_e)
   Beta-Alanine ->  (extracellular space)

122. Agmatine exchange (EX_agm_e)
   Agmatine ->  (extracellular space)

123. Myo-Inositol hexakisphosphate exchange (EX_minohp_e)
   Myo-Inositol hexakisphosphate ->  (extracellular space)

124. Phosphonate exchange (EX_ppt_e)
   Phosphonate ->  (extracellular space)

125. Hexanoate (n-C6:0) exchange (EX_hxa_e)
   Hexanoate (n-C6:0) ->  (extracellular space)

126. L-Lyxose exchange (EX_lyx__L_e)
   L-Lyxose ->  (extracellular space)

127. N-Acetylmuramate exchange (EX_acmum_e)
   N-Acetylmuramate ->  (extracellular space)

128. Decanoate (n-C10:0) exchange (EX_dca_e)
   Decanoate (n-C10:0) ->  (extracellular space)

129. D-Allose exchange (EX_all__D_e)
   D-Allose ->  (extracellular space)

130. Octanoate (n-C8:0) exchange (EX_octa_e)
   Octanoate (n-C8:0) ->  (extracellular space)

131. Phosphonate hydrogenase (periplasm) (PPTHpp)
   H2O + Phosphonate -> Hydrogen + Phosphate  (periplasm)
   Genes: phoA

132. L-Xylulose exchange (EX_xylu__L_e)
   L-Xylulose ->  (extracellular space)

133. GDP exchange (EX_gdp_e)
   GDP ->  (extracellular space)

134. GTP exchange (EX_gtp_e)
   GTP ->  (extracellular space)

135. Trimethylamine exchange (EX_tma_e)
   Trimethylamine ->  (extracellular space)

136. D-Fructuronate exchange (EX_fruur_e)
   D-Fructuronate ->  (extracellular space)

137. Maltotriose exchange (EX_malttr_e)
   Maltotriose ->  (extracellular space)

138. Cobinamide exchange (EX_cbi_e)
   Cobinamide ->  (extracellular space)

139. Aerobactin exchange (EX_arbtn_fe3_e)
   Aerobactin ->  (extracellular space)

140. Coprogen exchange (EX_cpgn_e)
   Coprogen ->  (extracellular space)

141. EX ch4 LPAREN e RPAREN (EX_ch4_e)
   Methane ->  (extracellular space)

142. Adenosylcobalamin exchange (EX_adocbl_e)
   Adenosylcobalamin ->  (extracellular space)

143. Propionate exchange (EX_ppa_e)
   Propionate (n-C3:0) ->  (extracellular space)

144. Ni2+ exchange (EX_ni2_e)
   Nickel ->  (extracellular space)

145. Nitric oxide exchange (EX_no_e)
   Nitric oxide ->  (extracellular space)

146. Exchange of Flavin adenine dinucleotide oxidized (EX_fad_e)
   FAD ->  (extracellular space)

147. Methanol exchange (EX_meoh_e)
   Methanol ->  (extracellular space)

148. Fe(III)dicitrate exchange (EX_fe3dcit_e)
   Fe(III)dicitrate ->  (extracellular space)

149. Fe(III)hydroxamate exchange (EX_fe3hox_e)
   Fe(III)hydroxamate ->  (extracellular space)

150. Ferrichrome exchange (EX_fecrm_e)
   Ferrichrome ->  (extracellular space)

151. Fe-enterobactin exchange (EX_feenter_e)
   Fe-enterobactin ->  (extracellular space)

152. Ferroxamine exchange (EX_feoxam_e)
   Generic ferrioxamine-Fe-III ->  (extracellular space)

153. 3'-AMP exchange (EX_3amp_e)
   3 AMP ->  (extracellular space)

154. 3'-GMP exchange (EX_3gmp_e)
   Guanosine 3 phosphate ->  (extracellular space)

155. 3'-UMP exchange (EX_3ump_e)
   3 UMP ->  (extracellular space)

156. Cu2+ exchange (EX_cu2_e)
   Copper ->  (extracellular space)

157. (R)-Glycerate exchange (EX_glyc__R_e)
   (R)-Glycerate ->  (extracellular space)

158. (enterobacterial common antigen)x4 core oligosaccharide lipid A exchange (EX_eca4colipa_e)
   (enterobacterial common antigen)x4 core oligosaccharide lipid A ->  (extracellular space)

159. D-Malate exchange (EX_mal__D_e)
   D-Malate ->  (extracellular space)

160. Selenate exchange (EX_sel_e)
   Selenate ->  (extracellular space)

161. Hg2+ exchange (EX_hg2_e)
   Mercury charged 2 ->  (extracellular space)

162. Co2+ exchange (EX_cobalt2_e)
   Co2+ ->  (extracellular space)

163. Protoheme exchange (EX_pheme_e)
   Protoheme ->  (extracellular space)

164. Methanesulfonate exchange (EX_mso3_e)
   Methanesulfonate ->  (extracellular space)

165. 2',3'-Cyclic AMP exchange (EX_23camp_e)
   2',3'-Cyclic AMP ->  (extracellular space)

166. 2',3'-Cyclic GMP exchange (EX_23cgmp_e)
   2',3'-Cyclic GMP ->  (extracellular space)

167. 2',3'-Cyclic UMP exchange (EX_23cump_e)
   2',3'-Cyclic UMP ->  (extracellular space)

168. Sulfoacetate exchange (EX_sulfac_e)
   Sulfoacetate ->  (extracellular space)

169. Butanesulfonate exchange (EX_butso3_e)
   Butanesulfonate ->  (extracellular space)

170. Ethanesulfonate exchange (EX_ethso3_e)
   Ethanesulfonate ->  (extracellular space)

171. Tyramine exchange (EX_tym_e)
   Tyramine ->  (extracellular space)

172. IMP exchange (EX_imp_e)
   IMP ->  (extracellular space)

173. Glutaredoxin reductase (GRXR), EC 1.8.4.2
   Glutaredoxin (oxidized) + 2 Reduced glutathione -> Glutaredoxin (reduced) + Oxidized glutathione  (cytosol)
   Genes: grxB or grxC or grxD or grxA

174. Fe(III)hydoxamate, unloaded exchange (EX_fe3hox_un_e)
   Fe(III)hydoxamate, unloaded ->  (extracellular space)

175. 2,3-diaminopropionate exchange (EX_23dappa_e)
   2,3-diaminopropionate ->  (extracellular space)

176. Cadmium exchange (EX_cd2_e)
   Cadmium ->  (extracellular space)

177. Enterochelin exchange (EX_enter_e)
   Enterochelin ->  (extracellular space)

178. Ferrichrome minus Fe(III) exchange (EX_fecrm_un_e)
   Ferrichrome minus Fe(III) ->  (extracellular space)

179. Cys-Gly exchange (EX_cgly_e)
   Cys Gly ->  (extracellular space)

180. Chitobiose exchange (EX_chtbs_e)
   N,N'-diacetylchitobiose ->  (extracellular space)

181. GMP exchange (EX_gmp_e)
   GMP ->  (extracellular space)

182. Hydrogen peroxide exchange (EX_h2o2_e)
   Hydrogen peroxide ->  (extracellular space)

183. UMP exchange (EX_ump_e)
   UMP ->  (extracellular space)

184. Pyridoxamine exchange (EX_pydam_e)
   Pyridoxamine ->  (extracellular space)

185. Fructoselysine exchange (EX_frulys_e)
   Fructoselysine ->  (extracellular space)

186. Phosphoethanolamine KDO(2)-lipid (A) exchange (EX_enlipa_e)
   Phosphoethanolamine KDO(2)-lipid (A) ->  (extracellular space)

187. Hepta-acylated core oligosaccharide lipid A (E. coli) exchange (EX_hacolipa_e)
   Hepta-acylated core oligosaccharide lipid A (E. coli) ->  (extracellular space)

188. Ethanolamine exchange (EX_etha_e)
   Ethanolamine ->  (extracellular space)

189. Hexadecanoate (n-C16:0) exchange (EX_hdca_e)
   Hexadecanoate (n-C16:0) ->  (extracellular space)

190. D-Glucarate exchange (EX_glcr_e)
   D-Glucarate ->  (extracellular space)

191. H2O exchange (EX_h2o_e)
   H2O ->  (extracellular space)

192. D-Alanine exchange (EX_ala__D_e)
   D-Alanine ->  (extracellular space)

193. D-Mannitol exchange (EX_mnl_e)
   D-Mannitol ->  (extracellular space)

194. Maltose exchange (EX_malt_e)
   Maltose ->  (extracellular space)

195. (R)-Pantothenate exchange (EX_pnto__R_e)
   (R)-Pantothenate <->  (extracellular space)

196. L-Asparagine exchange (EX_asn__L_e)
   L-Asparagine ->  (extracellular space)

197. Citrate exchange (EX_cit_e)
   Citrate ->  (extracellular space)

198. Nitrite exchange (EX_no2_e)
   Nitrite ->  (extracellular space)

199. D-Glucosamine exchange (EX_gam_e)
   D-Glucosamine ->  (extracellular space)

200. Myo-Inositol exchange (EX_inost_e)
   Myo-Inositol ->  (extracellular space)

201. Molybdate exchange (EX_mobd_e)
   Molybdate ->  (extracellular space)

202. Sulfate exchange (EX_so4_e)
   Sulfate ->  (extracellular space)

203. L-Phenylalanine exchange (EX_phe__L_e)
   L-Phenylalanine ->  (extracellular space)

204. L-Threonine exchange (EX_thr__L_e)
   L-Threonine ->  (extracellular space)

205. Uridine exchange (EX_uri_e)
   Uridine ->  (extracellular space)

206. Ammonia exchange (EX_nh4_e)
   Ammonium ->  (extracellular space)

207. Dodecanoate (n-C12:0) exchange (EX_ddca_e)
   Dodecanoate (n-C12:0) ->  (extracellular space)

208. Alpha-D-Ribose 5-phosphate exchange (EX_r5p_e)
   Alpha-D-Ribose 5-phosphate ->  (extracellular space)

209. Glycerol 2-phosphate exchange (EX_glyc2p_e)
   Glycerol 2-phosphate ->  (extracellular space)

210. Hepta-acylated KDO(2)-lipid (A) exchange (EX_halipa_e)
   Hepta-acylated KDO(2)-lipid (A) ->  (extracellular space)

211. CMP exchange (EX_cmp_e)
   CMP ->  (extracellular space)

212. Maltohexaose exchange (EX_malthx_e)
   Maltohexaose ->  (extracellular space)

213. Cytosine exchange (EX_csn_e)
   Cytosine ->  (extracellular space)

214. Ethanol exchange (EX_etoh_e)
   Ethanol ->  (extracellular space)

215. Sn-Glycero-3-phosphoethanolamine exchange (EX_g3pe_e)
   Sn-Glycero-3-phosphoethanolamine ->  (extracellular space)

216. Phenylacetaldehyde exchange (EX_pacald_e)
   Phenylacetaldehyde ->  (extracellular space)

217. L-Histidine exchange (EX_his__L_e)
   L-Histidine ->  (extracellular space)

218. K+ exchange (EX_k_e)
   Potassium ->  (extracellular space)

219. Sodium exchange (EX_na1_e)
   Sodium ->  (extracellular space)

220. Dimethyl sulfoxide exchange (EX_dmso_e)
   Dimethyl sulfoxide ->  (extracellular space)

221. (S)-Propane-1,2-diol exchange (EX_12ppd__S_e)
   (S)-Propane-1,2-diol ->  (extracellular space)

222. Phenylpropanoate exchange (EX_pppn_e)
   Phenylpropanoate ->  (extracellular space)

223. N-Acetyl-D-glucosamine 1-phosphate exchange (EX_acgam1p_e)
   N-Acetyl-D-glucosamine 1-phosphate ->  (extracellular space)

224. Galactitol exchange (EX_galt_e)
   Galactitol ->  (extracellular space)

225. D-Glucuronate 1-phosphate exchange (EX_glcur1p_e)
   D-Glucuronate 1-phosphate ->  (extracellular space)

226. L-Threonine O-3-phosphate exchange (EX_thrp_e)
   L-Threonine O-3-phosphate ->  (extracellular space)

227. Formaldehyde exchange (EX_fald_e)
   Formaldehyde ->  (extracellular space)

228. Pyridoxine exchange (EX_pydxn_e)
   Pyridoxine ->  (extracellular space)

229. N-Acetyl-D-galactosamine exchange (EX_acgal_e)
   N-Acetyl-D-galactosamine ->  (extracellular space)

230. Sulfur dioxide exchange (EX_so2_e)
   Sulfur dioxide ->  (extracellular space)

231. Dimethyl sulfide exchange (EX_dms_e)
   Dimethyl sulfide ->  (extracellular space)

232. N-Acetyl-D-galactosamine 1-phosphate exchange (EX_acgal1p_e)
   N-Acetyl-D-galactosamine 1-phosphate ->  (extracellular space)

233. Hydrogen cyanide exchange (EX_cyan_e)
   Hydrogen cyanide ->  (extracellular space)

234. Phosphotyrosine exchange (EX_tyrp_e)
   Phosphotyrosine ->  (extracellular space)

235. UDP-N-acetyl-D-glucosamine exchange (EX_uacgam_e)
   UDP-N-acetyl-D-glucosamine ->  (extracellular space)

236. UDP-N-acetyl-D-galactosamine exchange (EX_udpacgal_e)
   UDP-N-acetyl-D-galactosamine ->  (extracellular space)

237. UDPglucose exchange (EX_udpg_e)
   UDPglucose ->  (extracellular space)

238. UDPgalactose exchange (EX_udpgal_e)
   UDPgalactose ->  (extracellular space)

239. UDP-D-glucuronate exchange (EX_udpglcur_e)
   UDP-D-glucuronate ->  (extracellular space)

240. 1,4-alpha-D-glucan exchange (EX_14glucan_e), EC 2.4.1.161
   1,4-alpha-D-glucan ->  (extracellular space)

241. O-Phospho-L-serine exchange (EX_pser__L_e)
   O-Phospho-L-serine ->  (extracellular space)

242. Xanthosine 5'-phosphate exchange (EX_xmp_e)
   Xanthosine 5'-phosphate ->  (extracellular space)

243. DAMP exchange (EX_damp_e)
   DAMP ->  (extracellular space)

244. DIMP exchange (EX_dimp_e)
   DIMP C10H12N4O7P ->  (extracellular space)

245. Thiocyanate exchange (EX_tcynt_e)
   Thiocyanate ->  (extracellular space)

246. Ferric 2,3-dihydroxybenzoylserine exchange (EX_fe3dhbzs_e)
   Ferric 2,3-dihydroxybenzoylserine ->  (extracellular space)

247. Ferroxamine minus Fe(3) exchange (EX_feoxam_un_e)
   Ferroxamine minus Fe(3) ->  (extracellular space)

248. Sn-Glycero-3-phosphocholine exchange (EX_g3pc_e)
   Sn-Glycero-3-phosphocholine ->  (extracellular space)

249. Glycerophosphoglycerol exchange (EX_g3pg_e)
   Glycerophosphoglycerol ->  (extracellular space)

250. Sn-Glycero-3-phospho-1-inositol exchange (EX_g3pi_e)
   Sn-Glycero-3-phospho-1-inositol ->  (extracellular space)

251. Glycerophosphoserine exchange (EX_g3ps_e)
   Glycerophosphoserine ->  (extracellular space)

252. Phenethylamine exchange (EX_peamn_e)
   Phenethylamine ->  (extracellular space)

253. 3,4-Dihydroxyphenylacetaldehyde exchange (EX_34dhpac_e)
   3,4-Dihydroxyphenylacetaldehyde ->  (extracellular space)

254. L-Cysteine exchange (EX_cys__L_e)
   L-Cysteine ->  (extracellular space)

255. Guanosine exchange (EX_gsn_e)
   Guanosine ->  (extracellular space)

256. Orotate exchange (EX_orot_e)
   Orotate ->  (extracellular space)

257. 2(alpha-D-Mannosyl)-D-glycerate exchange (EX_manglyc_e)
   2(alpha-D-Mannosyl)-D-glycerate ->  (extracellular space)

258. L-methionine-R-sulfoxide exchange (EX_metsox_R__L_e)
   L-methionine-R-sulfoxide ->  (extracellular space)

259. Chloride exchange (EX_cl_e)
   Chloride ->  (extracellular space)

260. DGMP exchange (EX_dgmp_e)
   DGMP ->  (extracellular space)

261. 4-Hydroxyphenylacetaldehyde exchange (EX_4hoxpacd_e)
   4-Hydroxyphenylacetaldehyde ->  (extracellular space)

262. 3-(3-hydroxy-phenyl)propionate exchange (EX_3hpppn_e)
   3-(3-hydroxy-phenyl)propionate ->  (extracellular space)

263. D-Mannose 6-phosphate exchange (EX_man6p_e)
   D-Mannose 6-phosphate ->  (extracellular space)

264. Thiosulfate exchange (EX_tsul_e)
   Thiosulfate ->  (extracellular space)

265. Nitrous oxide exchange (EX_n2o_e)
   Nitrous oxide ->  (extracellular space)

266. Maltotetraose exchange (EX_maltttr_e)
   Maltotetraose ->  (extracellular space)

267. D-Alanyl-D-alanine exchange (EX_alaala_e)
   D-Alanyl-D-alanine ->  (extracellular space)

268. DTMP exchange (EX_dtmp_e)
   DTMP ->  (extracellular space)

269. Lipoate exchange (EX_lipoate_e)
   Lipoate ->  (extracellular space)

270. Pyridoxal exchange (EX_pydx_e)
   Pyridoxal ->  (extracellular space)

271. D-Glucose 1-phosphate exchange (EX_g1p_e)
   D-Glucose 1-phosphate ->  (extracellular space)

272. DsbC:glutathione thiotransferase (DSBCGT)
   Protein disulfide isomerase II (oxidized) + 2 Reduced glutathione -> Protein disulfide isomerase II (reduced) + Oxidized glutathione  (periplasm)
   Genes: dsbC

273. DsbG:glutathione thiotransferase (DSBGGT)
   Periplasmic disulfide isomerase/thiol-disulphide oxidase (oxidized) + 2 Reduced glutathione -> Periplasmic disulfide isomerase/thiol-disulphide oxidase (reduced) + Oxidized glutathione  (periplasm)
   Genes: dsbG

274. O2 exchange (EX_o2_e)
   O2 ->  (extracellular space)

275. L-Prolinylglycine exchange (EX_progly_e)
   L-Prolinylglycine ->  (extracellular space)

276. Beta D-Galactose exchange (EX_gal_bD_e)
   Beta D-Galactose ->  (extracellular space)

277. DUMP exchange (EX_dump_e)
   DUMP ->  (extracellular space)

278. (R)-Propane-1,2-diol exchange (EX_12ppd__R_e)
   (R)-Propane-1,2-diol ->  (extracellular space)

279. Superoxide anion exchange (EX_o2s_e)
   Superoxide anion ->  (extracellular space)

280. Alpha-D-Galactose 1-phosphate exchange (EX_gal1p_e)
   Alpha-D-Galactose 1-phosphate ->  (extracellular space)

281. DCMP exchange (EX_dcmp_e)
   DCMP ->  (extracellular space)

282. 2',3'-Cyclic CMP exchange (EX_23ccmp_e)
   2',3'-Cyclic CMP ->  (extracellular space)

283. 3'-cmp exchange (EX_3cmp_e)
   3 CMP ->  (extracellular space)

284. DsbD reductase (DSBDR)
   Fused thiol:disulfide interchange protein (oxidized) + Reduced thioredoxin -> Fused thiol:disulfide interchange protein (reduced) + Oxidized thioredoxin  (cytosol)
   Genes: (trxC and dsbD) or (trxA and dsbD)

285. Urate exchange (EX_urate_e)
   Urate ->  (extracellular space)

286. Shikimate exchange (EX_skm_e)
   Shikimate ->  (extracellular space)

287. Coprogen unloaded (no Fe(III)) exchange (EX_cpgn_un_e)
   Coprogen unloaded (no Fe(III)) ->  (extracellular space)

288. Silver exchange (EX_ag_e)
   Silver ->  (extracellular space)

289. D-Cysteine exchange (EX_cys__D_e)
   D-Cysteine ->  (extracellular space)

290. O-Acetyl-L-serine exchange (EX_acser_e)
   O-Acetyl-L-serine ->  (extracellular space)

291. Cu+ exchange (EX_cu_e)
   Cu+ ->  (extracellular space)

292. Aerobactin minus Fe3 exchange (EX_arbtn_e)
   Aerobactin minus Fe3 ->  (extracellular space)

293. NADH peroxidase (NADHPO), EC 1.11.1.1
   Hydrogen peroxide + H+ + NADH -> 2 H2O + NAD+  (cytosol)
   Genes: ahpF and ahpC

294. Dopamine exchange (EX_dopa_e)
   Dopamine ->  (extracellular space)

295. D-tartrate exchange (EX_tartr__D_e)
   D-tartrate ->  (extracellular space)

296. L-Galactonate exchange (EX_galctn__L_e)
   L-Galactonate ->  (extracellular space)

297. L-Homoserine exchange (EX_hom__L_e)
   L-Homoserine ->  (extracellular space)

298. Tungstate exchange (EX_tungs_e)
   Tungstate ->  (extracellular space)

299. D-carnitine exchange (EX_crn__D_e)
   D-Carnitine ->  (extracellular space)

300. L-alanine-D-glutamate-meso-2,6-diaminoheptanedioate-D-alanine exchange (EX_LalaDgluMdapDala_e)
   L-alanine-D-glutamate-meso-2,6-diaminoheptanedioate-D-alanine ->  (extracellular space)

301. 5-Dehydro-D-gluconate exchange (EX_5dglcn_e)
   5-Dehydro-D-gluconate ->  (extracellular space)

302. L-alanine-D-glutamate-meso-2,6-diaminoheptanedioate exchange (EX_LalaDgluMdap_e)
   L-alanine-D-glutamate-meso-2,6-diaminoheptanedioate ->  (extracellular space)

303. Psicoselysine exchange (EX_psclys_e)
   Psicoselysine ->  (extracellular space)

304. N-Acetyl-D-glucosamine(anhydrous)N-Acetylmuramic acid exchange (EX_anhgm_e)
   N-Acetyl-D-glucosamine(anhydrous)N-Acetylmuramic acid ->  (extracellular space)

305. Propanal exchange (EX_ppal_e)
   Propanal ->  (extracellular space)

306. Selenite exchange (EX_slnt_e)
   Selenite ->  (extracellular space)

307. L-alanine-D-glutamate exchange (EX_LalaDglu_e)
   L-alanine-D-glutamate ->  (extracellular space)

308. 5-Methylthio-D-ribose exchange (EX_5mtr_e)
   5-Methylthio-D-ribose ->  (extracellular space)

309. L-alanine-L-glutamate exchange (EX_LalaLglu_e)
   L-alanine-L-glutamate ->  (extracellular space)

310. Tetracycline exchange (EX_ttrcyc_e)
   Tetracycline ->  (extracellular space)

311. Minocycline exchange (EX_mincyc_e)
   Minocycline ->  (extracellular space)

312. Arbutin exchange (EX_arbt_e)
   Arbutin ->  (extracellular space)

313. D-Xylonate exchange (EX_dxylnt_e)
   D-Xylonate ->  (extracellular space)

314. (2R,4S)-2-methyl-2,3,3,4-tetrahydroxytetrahydrofuran exchange (EX_mththf_e)
   (2R,4S)-2-methyl-2,3,3,4-tetrahydroxytetrahydrofuran ->  (extracellular space)

315. Tellurite methyltransferase (TEO2M)
   S-Adenosyl-L-methionine + Tellurite -> S-Adenosyl-L-homocysteine + Methanetelluronate  (cytosol)
   Genes: tehB

316. Doxorubicin exchange (EX_doxrbcn_e)
   Doxorubicin ->  (extracellular space)

317. 2,3-Dihydroxypropane-1-sulfonate exchange (EX_dhps_e)
   2,3-Dihydroxypropane-1-sulfonate ->  (extracellular space)

318. Cesium ion exchange (EX_cs1_e)
   Cesium ion ->  (extracellular space)

319. Fusidic acid exchange (EX_fusa_e)
   Fusidic acid ->  (extracellular space)

320. Methylphosphonic acid exchange (EX_mepn_e)
   Methylphosphonic acid ->  (extracellular space)

321. Chloramphenicol exchange (EX_cm_e)
   Chloramphenicol ->  (extracellular space)

322. Novobiocin exchange (EX_novbcn_e)
   Novobiocin ->  (extracellular space)

323. 2-Deoxy-D-glucose exchange (EX_2dglc_e)
   2 Deoxy D glucose ->  (extracellular space)

324. Sulphoquinovose exchange (EX_sq_e)
   Sulphoquinovose ->  (extracellular space)

325. 4-aminobenzoyl-glutamate exchange (EX_4abzglu_e)
   4-aminobenzoyl-glutamate ->  (extracellular space)

326. Rifampin exchange (EX_rfamp_e)
   Rifampin ->  (extracellular space)

327. 1-O-methyl-Beta-D-glucuronate exchange (EX_metglcur_e)
   1-O-methyl-Beta-D-glucuronate ->  (extracellular space)

328. Quinate exchange (EX_quin_e)
   Quinate ->  (extracellular space)

329. 3-Hydroxypropanoate exchange (EX_3hpp_e)
   3-Hydroxypropanoate ->  (extracellular space)

Genes: phoA, grxB, grxC, grxD, grxA, dsbC, dsbG, trxC, dsbD, trxA, ahpF, ahpC, tehB